A KEGG organism pathway
Organism: Enterobacter sp. YSU (Prokaryotes > Bacteria > Enterobacteria > Enterobacter)
The steps and any description are KEGG's general ones. This genome's genes are matched to them by orthology.
Only part of this genome's gene assignments is listed here. (part 6 of 8)

Further reactions:
  Malonyl-[acyl-carrier protein] + Hexadecanoyl-[acp] <=> 3-Oxostearoyl-[acp]. Hexadecanoyl-[acp] + Malonyl-[acyl-carrier protein] <=> 3-Oxostearoyl-[acp] + Acyl-carrier protein + CO2 (R07762, EC 2.3.1.41). Catalysed by 3-oxoacyl-[acyl-carrier-protein] synthase I: H2Z33_09615.
  (3R)-3-Hydroxyoctadecanoyl-[acyl-carrier protein] <=> (2E)-Octadecenoyl-[acp]. (3R)-3-Hydroxyoctadecanoyl-[acyl-carrier protein] <=> (2E)-Octadecenoyl-[acp] + H2O (R07764, EC 2.3.1.-, 4.2.1.-). Catalysed by 3-hydroxyacyl-[acyl-carrier-protein] dehydratase: fabZ.
  (2E)-Octadecenoyl-[acp] <=> Octadecanoyl-[acyl-carrier protein]. (2E)-Octadecenoyl-[acp] + NADH + H+ <=> Octadecanoyl-[acyl-carrier protein] + NAD+ (R07765, EC 1.3.1.9). Catalysed by enoyl-[acyl-carrier protein] reductase I: fabI.
  Octanoic acid <=> [Lipoyl-carrier protein E2]-N6-octanoyl-L-lysine. ATP + Octanoic acid + Lipoyl-carrier protein E2 <=> [Lipoyl-carrier protein E2]-N6-octanoyl-L-lysine + AMP + Diphosphate (R12429, EC 6.3.1.20). Catalysed by lipoate---protein ligase: lplA (H2Z33_04770).
  Retinol <=> Retinal. Retinol + NAD+ <=> Retinal + NADH + H+ (R02124, EC 1.1.1.1). Catalysed by alcohol dehydrogenase, propanol-preferring: adhP (H2Z33_19440).
  CoA <=> Acyl-carrier protein. CoA + Apo-[acyl-carrier protein] <=> Adenosine 3',5'-bisphosphate + Acyl-carrier protein (R01625, EC 2.7.8.7, 2.7.8.-). Catalysed by enterobactin synthetase component D / holo-[acyl-carrier protein] synthase: entD (H2Z33_01880); 4'-phosphopantetheinyl transferase: acpT (H2Z33_09595).
  Acyl-carrier protein <=> Pantetheine 4'-phosphate. Acyl-carrier protein + H2O <=> Pantetheine 4'-phosphate + Apo-[acyl-carrier protein] (R01623, EC 3.1.4.14). Catalysed by acyl carrier protein phosphodiesterase: acpH (H2Z33_02835).
  Pantetheine 4'-phosphate <=> Dephospho-CoA. Dephospho-CoA + H2O <=> Pantetheine 4'-phosphate + AMP (R03036, EC 3.6.1.9). Catalysed by nucleoside triphosphate diphosphatase: mazG (H2Z33_13440).
  Acetoacetyl-CoA <=> (S)-3-Hydroxybutanoyl-CoA. (S)-3-Hydroxybutanoyl-CoA + NADP+ <=> Acetoacetyl-CoA + NADPH + H+ (R01976, EC 1.1.1.157). Catalysed by 3-hydroxybutyryl-CoA dehydrogenase: paaC.
  (S)-3-Hydroxybutanoyl-CoA <=> (R)-3-Hydroxybutanoyl-CoA (R03276, EC 5.1.2.3). Catalysed by 3-hydroxyacyl-CoA dehydrogenase / enoyl-CoA hydratase / 3-hydroxybutyryl-CoA epimerase: fadJ; 3-hydroxyacyl-CoA dehydrogenase / enoyl-CoA hydratase / 3-hydroxybutyryl-CoA epimerase / enoyl-CoA isomerase: fadB.
  Propanoyl-CoA <=> Propanoyl phosphate. Propanoyl-CoA + Orthophosphate <=> Propanoyl phosphate + CoA (R00921, EC 2.3.1.8). Catalysed by phosphate acetyltransferase: pta.
  Propanoyl-CoA <=> 2-Methylacetoacetyl-CoA. Propanoyl-CoA + Acetyl-CoA <=> CoA + 2-Methylacetoacetyl-CoA (R00927, EC 2.3.1.16). Catalysed by acetyl-CoA acyltransferase: fadA, fadI.
  Fumarate <=> L-Aspartate. L-Aspartate <=> Fumarate + Ammonia (R00490, EC 4.3.1.1). Catalysed by aspartate ammonia-lyase: aspA (H2Z33_06035).
  L-Glutamate <=> L-Glutamine. L-Glutamine + H2O <=> L-Glutamate + Ammonia (R00256, EC 3.5.1.2, 6.3.5.5). Catalysed by glutaminase: glsB (H2Z33_19800); carbamoyl-phosphate synthase large subunit: carB; carbamoyl-phosphate synthase small subunit: carA.
  L-Glutamate <=> D-Glutamate (R00260, EC 5.1.1.3). Catalysed by glutamate racemase: murI (H2Z33_08555).
  2-Oxoglutarate <=> L-Glutamate. 2 L-Glutamate + NADP+ <=> L-Glutamine + 2-Oxoglutarate + NADPH + H+ (R00114, EC 1.4.1.13). Catalysed by glutamate synthase (NADPH) large chain: gltB; glutamate synthase (NADPH) small chain: gltD.
  L-Glutamate <=> (S)-1-Pyrroline-5-carboxylate. (S)-1-Pyrroline-5-carboxylate + NAD+ + 2 H2O <=> L-Glutamate + NADH + H+ (R00707, EC 1.2.1.88). Catalysed by RHH-type transcriptional regulator, proline utilization regulon repressor / proline dehydrogenase / delta 1-pyrroline-5-carboxylate dehydrogenase: putA.
  2-Hydroxy-3-oxopropanoate <=> 2-Dehydro-3-deoxy-D-glucarate. 2-Hydroxy-3-oxopropanoate + Pyruvate <=> 2-Dehydro-3-deoxy-D-glucarate (R03277, EC 4.1.2.20). Catalysed by 2-dehydro-3-deoxyglucarate aldolase: garL (H2Z33_11250).
  Glyoxylate <=> Glycolate. Glycolate + NADP+ <=> Glyoxylate + NADPH + H+ (R00465, EC 1.1.1.79). Catalysed by glyoxylate/hydroxypyruvate/2-ketogluconate reductase: ghrB; glyoxylate/hydroxypyruvate reductase: ghrA.
  L-erythro-4-Hydroxyglutamate <=> L-1-Pyrroline-3-hydroxy-5-carboxylate. L-1-Pyrroline-3-hydroxy-5-carboxylate + NAD+ + 2 H2O <=> L-erythro-4-Hydroxyglutamate + NADH + H+ (R04444, EC 1.2.1.88). Catalysed by RHH-type transcriptional regulator, proline utilization regulon repressor / proline dehydrogenase / delta 1-pyrroline-5-carboxylate dehydrogenase: putA.
  L-erythro-4-Hydroxyglutamate <=> L-1-Pyrroline-3-hydroxy-5-carboxylate. L-1-Pyrroline-3-hydroxy-5-carboxylate + NADP+ + 2 H2O <=> L-erythro-4-Hydroxyglutamate + NADPH + H+ (R04445, EC 1.2.1.88). Catalysed by RHH-type transcriptional regulator, proline utilization regulon repressor / proline dehydrogenase / delta 1-pyrroline-5-carboxylate dehydrogenase: putA.
  L-erythro-4-Hydroxyglutamate <=> L-4-Hydroxyglutamate semialdehyde. L-erythro-4-Hydroxyglutamate + NADH + H+ <=> L-4-Hydroxyglutamate semialdehyde + NAD+ + H2O (R05051, EC 1.2.1.88). Catalysed by RHH-type transcriptional regulator, proline utilization regulon repressor / proline dehydrogenase / delta 1-pyrroline-5-carboxylate dehydrogenase: putA.
  Glycolaldehyde <=> Glycolate. Glycolaldehyde + NAD+ + H2O <=> Glycolate + NADH + H+ (R01333, EC 1.2.1.21). Catalysed by lactaldehyde dehydrogenase / glycolaldehyde dehydrogenase: aldA (H2Z33_20105).
  Pyridoxine <=> Pyridoxine phosphate. ATP + Pyridoxine <=> ADP + Pyridoxine phosphate (R01909, EC 2.7.1.35). Catalysed by pyridoxine kinase: pdxK (H2Z33_15310), pdxY (H2Z33_21140).
  Glycine <=> L-2-Amino-3-oxobutanoic acid. Acetyl-CoA + Glycine <=> CoA + L-2-Amino-3-oxobutanoic acid (R00371, EC 2.3.1.29). Catalysed by glycine C-acetyltransferase: kbl (H2Z33_07025).
  Glycine <=> L-Threonine. L-Threonine <=> Glycine + Acetaldehyde (R00751, EC 4.1.2.48). Catalysed by threonine aldolase: ltaE (H2Z33_00125).
  L-Threonine <=> L-2-Amino-3-oxobutanoic acid. L-Threonine + NAD+ <=> L-2-Amino-3-oxobutanoic acid + NADH + H+ (R01465, EC 1.1.1.103). Catalysed by threonine 3-dehydrogenase: tdh (H2Z33_07020).
  Ammonia <=> Hydroxylamine. Ammonia + NAD+ + H2O <=> Hydroxylamine + NADH + H+ (R00143, EC 1.7.99.1). Catalysed by hydroxylamine reductase: hcp (H2Z33_00110).
  Pyruvate <=> (S)-Lactate. (S)-Lactate + 2 Ferricytochrome c <=> Pyruvate + 2 Ferrocytochrome c + 2 H+ (R00196, EC 1.1.2.3). Catalysed by L-lactate dehydrogenase (cytochrome): lldD (H2Z33_08630).
  Acetate <=> Acetyl adenylate. ATP + Acetate <=> Diphosphate + Acetyl adenylate (R00316, EC 6.2.1.1). Catalysed by acetyl-CoA synthetase: acs.
  Acetyl adenylate <=> Acetyl-CoA. Acetyl adenylate + CoA <=> AMP + Acetyl-CoA (R00236, EC 6.2.1.1). Catalysed by acetyl-CoA synthetase: acs.
  Acetaldehyde <=> Acetate. Acetaldehyde + NADP+ + H2O <=> Acetate + NADPH + H+ (R00711, EC 1.2.1.-). Catalysed by aldehyde dehydrogenase: aldB (H2Z33_08705).
  Methylphosphonate <=> alpha-D-Ribose 1-methylphosphonate 5-triphosphate. ATP + Methylphosphonate <=> alpha-D-Ribose 1-methylphosphonate 5-triphosphate + Adenine (R10185, EC 2.7.8.37). Catalysed by alpha-D-ribose 1-methylphosphonate 5-triphosphate synthase subunit PhnL: phnL (H2Z33_23175); alpha-D-ribose 1-methylphosphonate 5-triphosphate synthase subunit PhnH: phnH (H2Z33_23155); alpha-D-ribose 1-methylphosphonate 5-triphosphate synthase subunit PhnG: phnG (H2Z33_23150).
  alpha-D-Ribose 1-methylphosphonate 5-triphosphate <=> alpha-D-Ribose 1-methylphosphonate 5-phosphate. alpha-D-Ribose 1-methylphosphonate 5-triphosphate + H2O <=> alpha-D-Ribose 1-methylphosphonate 5-phosphate + Diphosphate (R10186, EC 3.6.1.63). Catalysed by alpha-D-ribose 1-methylphosphonate 5-triphosphate diphosphatase: phnM (H2Z33_23180).
  alpha-D-Ribose 1,2-cyclic phosphate 5-phosphate <=> D-Ribose 1,5-bisphosphate. alpha-D-Ribose 1,2-cyclic phosphate 5-phosphate + H2O <=> D-Ribose 1,5-bisphosphate (R10205, EC 3.1.4.55). Catalysed by phosphoribosyl 1,2-cyclic phosphate phosphodiesterase: phnP (H2Z33_23195).
  D-Ribose 1,5-bisphosphate <=> 5-Phospho-alpha-D-ribose 1-diphosphate. D-Ribose 1,5-bisphosphate + ATP <=> 5-Phospho-alpha-D-ribose 1-diphosphate + ADP (R06836, EC 2.7.4.23). Catalysed by ribose 1,5-bisphosphokinase: phnN (H2Z33_23185).
  Methylglyoxal <=> Pyruvate. Methylglyoxal + NAD+ + H2O <=> Pyruvate + NADH + H+ (R00203, EC 1.2.1.22). Catalysed by lactaldehyde dehydrogenase / glycolaldehyde dehydrogenase: aldA.
  Acetyl phosphate <=> Acetate. Acetyl phosphate + H2O <=> Acetate + Orthophosphate (R00317, EC 3.6.1.7). Catalysed by acylphosphatase: yccX (H2Z33_22785).
  Pyruvate <=> Acetyl-CoA. Acetyl-CoA + Formate <=> CoA + Pyruvate (R00212, EC 2.3.1.54). Catalysed by formate C-acetyltransferase: pflB (H2Z33_11290), pflB (H2Z33_23070).
  Pyruvate <=> (R)-Lactate. (R)-Lactate + NAD+ <=> Pyruvate + NADH + H+ (R00704, EC 1.1.1.28). Catalysed by D-lactate dehydrogenase (quinone): dld (H2Z33_16275).
  Pyruvate <=> L-Cysteine. L-Cysteine + H2O <=> Hydrogen sulfide + Pyruvate + Ammonia (R00782, EC 4.4.1.13). Catalysed by cysteine-S-conjugate beta-lyase: metC; cysteine-S-conjugate beta-lyase: H2Z33_21065.
  L-Cystine <=> Thiocysteine. L-Cystine + H2O <=> Pyruvate + Ammonia + Thiocysteine (R02408, EC 4.4.1.13). Catalysed by cysteine-S-conjugate beta-lyase: metC; cysteine-S-conjugate beta-lyase: H2Z33_21065.
  Pyruvate <=> Mercaptopyruvate. Mercaptopyruvate + Thioredoxin <=> Hydrogen sulfide + Pyruvate + Thioredoxin disulfide (R03105, EC 2.8.1.2). Catalysed by thiosulfate/3-mercaptopyruvate sulfurtransferase: sseA (H2Z33_14890).
  D-Cysteine <=> Pyruvate. D-Cysteine + H2O <=> Hydrogen sulfide + Ammonia + Pyruvate (R01874, EC 4.4.1.15). Catalysed by D-cysteine desulfhydrase: dcyD (H2Z33_17310).
  Pyruvate <=> Acetate. Pyruvate + Ubiquinone + H2O <=> Acetate + Ubiquinol + CO2 (R03145, EC 1.2.5.1). Catalysed by pyruvate dehydrogenase (quinone): poxB (H2Z33_00120).
  L-Cysteine + [Enzyme]-cysteine <=> [Enzyme]-S-sulfanylcysteine. [Enzyme]-cysteine + L-Cysteine <=> [Enzyme]-S-sulfanylcysteine + L-Alanine (R07460, EC 2.8.1.7). Catalysed by cysteine desulfurase: iscS (H2Z33_14840).
  Pyruvate <=> (R)-Lactate. (R)-Lactate + Quinone <=> Pyruvate + Hydroquinone (R11591, EC 1.1.5.12). Catalysed by D-lactate dehydrogenase (quinone): dld.
  Methylglyoxal <=> Hydroxyacetone. Methylglyoxal + NADPH + H+ <=> Hydroxyacetone + NADP+ (R02528, EC 1.1.1.-). Catalysed by NADP-dependent alcohol dehydrogenase: yqhD (H2Z33_12365).
  Phosphoenolpyruvate <=> Pyruvate. Nucleoside triphosphate + Pyruvate <=> NDP + Phosphoenolpyruvate (R02320, EC 2.7.1.40). Catalysed by pyruvate kinase: pyk, pykF.
  Oxaloacetate <=> L-Aspartate. L-Aspartate + H2O + Oxygen <=> Oxaloacetate + Ammonia + Hydrogen peroxide (R00357, EC 1.4.3.16). Catalysed by L-aspartate oxidase: nadB.
  2-Oxoglutarate <=> Succinyl-CoA. 2-Oxoglutarate + CoA + NAD+ <=> Succinyl-CoA + CO2 + NADH + H+ (R08549, EC 1.2.1.105). Catalysed by 2-oxoglutarate dehydrogenase E1 component: sucA; dihydrolipoyl dehydrogenase: lpdA; 2-oxoglutarate dehydrogenase E2 component (dihydrolipoamide succinyltransferase): odhB.
  D-Glutamate <=> D-Glutamine. D-Glutamine + H2O <=> D-Glutamate + Ammonia (R01579, EC 3.5.1.2). Catalysed by glutaminase: glsB.
  4-Hydroxybutanoic acid <=> Succinate semialdehyde. 4-Hydroxybutanoic acid + NAD+ <=> Succinate semialdehyde + NADH + H+ (R01644, EC 1.1.1.61). Catalysed by 4-hydroxybutyrate dehydrogenase / sulfolactaldehyde 3-reductase: yihU.
  2-Methylprop-2-enoyl-CoA <=> (S)-3-Hydroxyisobutyryl-CoA. 2-Methylprop-2-enoyl-CoA + H2O <=> (S)-3-Hydroxyisobutyryl-CoA (R04224, EC 4.2.1.17). Catalysed by enoyl-CoA hydratase: H2Z33_20265; 3-hydroxyacyl-CoA dehydrogenase / enoyl-CoA hydratase / 3-hydroxybutyryl-CoA epimerase: fadJ; 3-hydroxyacyl-CoA dehydrogenase / enoyl-CoA hydratase / 3-hydroxybutyryl-CoA epimerase / enoyl-CoA isomerase: fadB.
  (9Z,12Z,15Z)-Octadecatrienoic acid <=> Phosphatidylcholine. Phosphatidylcholine + H2O <=> 1-Acyl-sn-glycero-3-phosphocholine + (9Z,12Z,15Z)-Octadecatrienoic acid (R07859, EC 3.1.1.4). Catalysed by phospholipase A1/A2: pldA (H2Z33_06780).
  (9Z,12Z,15Z)-Octadecatrienoic acid <=> Phosphatidylcholine. Phosphatidylcholine + H2O <=> 2-Acyl-sn-glycero-3-phosphocholine + (9Z,12Z,15Z)-Octadecatrienoic acid (R07860, EC 3.1.1.32). Catalysed by phospholipase A1/A2: pldA.
  L-Phenylalanine <=> N-Acetyl-L-phenylalanine. Acetyl-CoA + L-Phenylalanine <=> CoA + N-Acetyl-L-phenylalanine (R00693, EC 2.3.1.53). Catalysed by L-phenylalanine/L-methionine N-acetyltransferase: yhhY (H2Z33_09835).
  L-Phenylalanine <=> 2-Phenylacetamide. L-Phenylalanine + Oxygen <=> 2-Phenylacetamide + CO2 (R00698, EC 1.11.1.21). Catalysed by catalase-peroxidase: katG (H2Z33_08490).
  4-Hydroxyphenylacetate <=> 3,4-Dihydroxyphenylacetate. 4-Hydroxyphenylacetate + Oxygen + NADH + H+ <=> 3,4-Dihydroxyphenylacetate + NAD+ + H2O (R02698, EC 1.14.14.9). Catalysed by 4-hydroxyphenylacetate 3-monooxygenase: hpaB (H2Z33_04995); flavin reductase (NADH): H2Z33_05000.
  Mandelonitrile <=> Prunasin. Prunasin + H2O <=> Mandelonitrile + D-Glucose (R02558, EC 3.2.1.21). Catalysed by beta-glucosidase: bglX (H2Z33_16280).
  Prunasin <=> Amygdalin. Prunasin + D-Glucose <=> Amygdalin + H2O (R02985, EC 3.2.1.21). Catalysed by beta-glucosidase: bglX.
  Quercetin <=> Isoquercitrin. Isoquercitrin + H2O <=> Quercetin + beta-D-Glucose (R13065, EC 3.2.1.21). Catalysed by beta-glucosidase: bglX.
  4-Coumaryl alcohol <=> p-Hydroxyphenyl lignin (R04007, EC 1.11.1.21). Catalysed by catalase-peroxidase: katG.
  Coniferyl alcohol <=> Guaiacyl lignin (R02596, EC 1.11.1.21). Catalysed by catalase-peroxidase: katG.
  Sinapyl alcohol <=> Syringyl lignin (R03919, EC 1.11.1.21). Catalysed by catalase-peroxidase: katG.
  Itaconate <=> Itaconyl-CoA. ATP + Itaconate + CoA <=> ADP + Orthophosphate + Itaconyl-CoA (R02404, EC 6.2.1.5). Catalysed by succinyl-CoA synthetase alpha subunit: sucD; succinyl-CoA synthetase beta subunit: sucC.
  Glycerone phosphate <=> Methylglyoxal. Glycerone phosphate <=> Methylglyoxal + Orthophosphate (R01016, EC 4.2.3.3). Catalysed by methylglyoxal synthase: mgsA (H2Z33_22810).
  2-Deoxy-5-keto-D-gluconic acid 6-phosphate <=> 2-Deoxy-5-keto-D-gluconic acid. 2-Deoxy-5-keto-D-gluconic acid + ATP <=> 2-Deoxy-5-keto-D-gluconic acid 6-phosphate + ADP (R05661, EC 2.7.1.92). Catalysed by 5-dehydro-2-deoxygluconokinase: iolC (H2Z33_15055).
  D-Ribulose 5-phosphate <=> D-Ribulose. ATP + D-Ribulose <=> ADP + D-Ribulose 5-phosphate (R01526, EC 2.7.1.16). Catalysed by L-ribulokinase: araB (H2Z33_04440).
  D-Ribulose <=> Ribitol. Ribitol + NAD+ <=> D-Ribulose + NADH + H+ (R01895, EC 1.1.1.56). Catalysed by ribitol 2-dehydrogenase: H2Z33_16520.
  GTP <=> GMP. GTP + H2O <=> GMP + Diphosphate (R00426, EC 3.6.1.9). Catalysed by nucleoside triphosphate diphosphatase: mazG.
  GTP <=> Guanosine 3'-diphosphate 5'-triphosphate. ATP + GTP <=> AMP + Guanosine 3'-diphosphate 5'-triphosphate (R00429, EC 2.7.6.5). Catalysed by GTP pyrophosphokinase: relA (H2Z33_13435); GTP diphosphokinase / guanosine-3',5'-bis(diphosphate) 3'-diphosphatase: spoT (H2Z33_07205).
  Guanosine 3'-diphosphate 5'-triphosphate <=> Guanosine 3',5'-bis(diphosphate). Guanosine 3'-diphosphate 5'-triphosphate + H2O <=> Guanosine 3',5'-bis(diphosphate) + Orthophosphate (R03409, EC 3.6.1.11, 3.6.1.40). Catalysed by exopolyphosphatase / guanosine-5'-triphosphate,3'-diphosphate pyrophosphatase: gppA (H2Z33_06950), ppx (H2Z33_15080).
  Guanosine 3',5'-bis(diphosphate) <=> GDP. Guanosine 3',5'-bis(diphosphate) + H2O <=> GDP + Diphosphate (R00336, EC 3.1.7.2). Catalysed by GTP diphosphokinase / guanosine-3',5'-bis(diphosphate) 3'-diphosphatase: spoT.
  GDP <=> GTP. GTP + Pyruvate <=> GDP + Phosphoenolpyruvate (R00430, EC 2.7.1.40). Catalysed by pyruvate kinase: pyk, pykF.
  GTP <=> 3',5'-Cyclic GMP. GTP <=> 3',5'-Cyclic GMP + Diphosphate (R00434, EC 4.6.1.1). Catalysed by adenylate cyclase, class 1: cyaA (H2Z33_06835).
  Guanine <=> GMP. GMP + Diphosphate <=> Guanine + 5-Phospho-alpha-D-ribose 1-diphosphate (R01229, EC 2.4.2.22, 2.4.2.8). Catalysed by hypoxanthine phosphoribosyltransferase: hpt (H2Z33_04120); xanthine phosphoribosyltransferase: gpt (H2Z33_03570).
  Xanthine <=> Xanthosine 5'-phosphate. Xanthosine 5'-phosphate + Diphosphate <=> Xanthine + 5-Phospho-alpha-D-ribose 1-diphosphate (R02142, EC 2.4.2.22, 2.4.2.8). Catalysed by hypoxanthine phosphoribosyltransferase: hpt; xanthine phosphoribosyltransferase: gpt.
  Xanthosine 5'-phosphate <=> Xanthosine. Xanthosine 5'-phosphate + H2O <=> Xanthosine + Orthophosphate (R02719, EC 3.1.3.5). Catalysed by 5'-nucleotidase: nagD; 5'/3'-nucleotidase: surE.
  Xanthosine <=> Xanthine. Xanthosine + Orthophosphate <=> Xanthine + alpha-D-Ribose 1-phosphate (R02297, EC 2.4.2.1). Catalysed by purine-nucleoside phosphorylase: deoD; purine/pyrimidine-nucleoside phosphorylase: ppnP.
  dGTP <=> Deoxyguanosine. dGTP + H2O <=> Deoxyguanosine + Triphosphate (R01856, EC 3.1.5.1). Catalysed by dGTPase: dgt (H2Z33_03930).
  Deoxyguanosine <=> dGMP. dGMP + H2O <=> Deoxyguanosine + Orthophosphate (R01968, EC 3.1.3.5, 3.1.3.89). Catalysed by 5'-nucleotidase: nagD; 5'/3'-nucleotidase: surE; 5'-deoxynucleotidase: yfbR (H2Z33_15750).
  Deoxyguanosine <=> Guanine. Deoxyguanosine + Orthophosphate <=> Guanine + 2-Deoxy-D-ribose 1-phosphate (R01969, EC 2.4.2.1). Catalysed by purine-nucleoside phosphorylase: deoD.
  GTP <=> dGTP. GTP + Formate <=> dGTP + CO2 + H2O (R11633, EC 1.1.98.6). Catalysed by ribonucleoside-triphosphate reductase (formate): nrdD (H2Z33_05485).
  Dihydrofolate <=> Folate. Dihydrofolate + NAD+ <=> Folate + NADH + H+ (R02235, EC 1.5.1.3). Catalysed by dihydrofolate reductase: folA.
  Folate <=> Tetrahydrofolate. Tetrahydrofolate + 2 NAD+ <=> Folate + 2 NADH + 2 H+ (R00937, EC 1.5.1.3). Catalysed by dihydrofolate reductase: folA.
  Tetrahydrofolate <=> 10-Formyltetrahydrofolate. 10-Formyltetrahydrofolate + H2O <=> Formate + Tetrahydrofolate (R00944, EC 3.5.1.10). Catalysed by formyltetrahydrofolate deformylase: purU (H2Z33_18490).
  Tetrahydrofolate <=> 10-Formyltetrahydrofolate. L-Methionyl-tRNA + 10-Formyltetrahydrofolate <=> Tetrahydrofolate + N-Formylmethionyl-tRNA (R03940, EC 2.1.2.9). Catalysed by methionyl-tRNA formyltransferase: fmt (H2Z33_10480).
  Tetrahydrofolate <=> 5,10-Methenyltetrahydrofolate. 5'-Phosphoribosylglycinamide + 5,10-Methenyltetrahydrofolate + H2O <=> 5'-Phosphoribosyl-N-formylglycinamide + Tetrahydrofolate (R04326, EC 2.1.2.2). Catalysed by phosphoribosylglycinamide formyltransferase 1: purN.
  Folate <=> Tetrahydrofolate. Tetrahydrofolate + 2 NADP+ <=> Folate + 2 NADPH + 2 H+ (R00940, EC 1.5.1.3). Catalysed by dihydrofolate reductase: folA.
  Dihydrofolate <=> Folate. Dihydrofolate + NADP+ <=> Folate + NADPH + H+ (R02236, EC 1.5.1.3). Catalysed by dihydrofolate reductase: folA.
  Thiosulfate <=> Sulfite. Thiosulfate + Cyanide ion <=> Sulfite + Thiocyanate (R01931, EC 2.8.1.1). Catalysed by thiosulfate/3-mercaptopyruvate sulfurtransferase: sseA; thiosulfate sulfurtransferase: glpE (H2Z33_09910).
  P1,P4-Bis(5'-adenosyl)tetraphosphate <=> ADP. P1,P4-Bis(5'-adenosyl)tetraphosphate + H2O <=> 2 ADP (R00125, EC 3.6.1.41). Catalysed by bis(5'-nucleosyl)-tetraphosphatase (symmetrical): apaH (H2Z33_04500).
  AMP <=> Adenine. AMP + H2O <=> Adenine + D-Ribose 5-phosphate (R00182, EC 3.2.2.4). Catalysed by pyrimidine/purine-5'-nucleotide nucleosidase: ppnN (H2Z33_13375).
  Adenosine <=> Adenine. Adenosine + Orthophosphate <=> Adenine + alpha-D-Ribose 1-phosphate (R01561, EC 2.4.2.1). Catalysed by purine-nucleoside phosphorylase: deoD; purine/pyrimidine-nucleoside phosphorylase: ppnP.
  AMP <=> Adenine. AMP + Diphosphate <=> Adenine + 5-Phospho-alpha-D-ribose 1-diphosphate (R00190, EC 2.4.2.7). Catalysed by adenine phosphoribosyltransferase: apt (H2Z33_02395).
  ATP <=> AMP. ATP + H2O <=> AMP + Diphosphate (R00087, EC 3.6.1.9). Catalysed by nucleoside triphosphate diphosphatase: mazG.
  ATP <=> 3',5'-Cyclic AMP. ATP <=> 3',5'-Cyclic AMP + Diphosphate (R00089, EC 4.6.1.1). Catalysed by adenylate cyclase, class 1: cyaA.
  3',5'-Cyclic AMP <=> AMP. 3',5'-Cyclic AMP + H2O <=> AMP (R00191, EC 3.1.4.53). Catalysed by 3',5'-cyclic-AMP phosphodiesterase: cpdA (H2Z33_11935).
  dATP <=> dADP. dATP + Pyruvate <=> dADP + Phosphoenolpyruvate (R01138, EC 2.7.1.40). Catalysed by pyruvate kinase: pyk, pykF.
  dADP <=> dAMP. ATP + dAMP <=> ADP + dADP (R01547, EC 2.7.4.3). Catalysed by adenylate kinase: adk.
  dAMP <=> Deoxyadenosine. dAMP + H2O <=> Deoxyadenosine + Orthophosphate (R02088, EC 3.1.3.5, 3.1.3.89). Catalysed by 5'-nucleotidase: nagD; 5'/3'-nucleotidase: surE; 5'-deoxynucleotidase: yfbR.
  Deoxyadenosine <=> Deoxyinosine. Deoxyadenosine + H2O <=> Deoxyinosine + Ammonia (R02556, EC 3.5.4.4). Catalysed by adenosine deaminase: add.
  Deoxyadenosine <=> Adenine. Deoxyadenosine + Orthophosphate <=> Adenine + 2-Deoxy-D-ribose 1-phosphate (R02557, EC 2.4.2.1). Catalysed by purine-nucleoside phosphorylase: deoD.
  ATP <=> dATP. ATP + Formate <=> dATP + CO2 + H2O (R11634, EC 1.1.98.6). Catalysed by ribonucleoside-triphosphate reductase (formate): nrdD.
  Methanesulfonic acid <=> Sulfite. Methanesulfonic acid + Reduced FMN + Oxygen <=> FMN + Sulfite + H2O + Formaldehyde (R10206, EC 1.14.14.34, 1.14.14.5). Catalysed by alkanesulfonate monooxygenase: ssuD (H2Z33_22915).
  Dimethyl sulfide <=> Dimethyl sulfoxide. Dimethyl sulfide + Menaquinone + H2O <=> Dimethyl sulfoxide + Menaquinol (R09501, EC 1.8.5.3). Catalysed by anaerobic dimethyl sulfoxide reductase subunit A: dmsA (H2Z33_00010).
  Cob(I)yrinate a,c diamide <=> Adenosyl cobyrinate a,c diamide. Cob(I)yrinate a,c diamide + ATP <=> Adenosyl cobyrinate a,c diamide + Triphosphate (R05220, EC 2.5.1.17). Catalysed by cob(I)alamin adenosyltransferase: cobO.
  1-(5'-Phosphoribosyl)-5-amino-4-imidazolecarboxamide <=> 5-Amino-4-imidazolecarboxyamide. 1-(5'-Phosphoribosyl)-5-amino-4-imidazolecarboxamide + Diphosphate <=> 5-Amino-4-imidazolecarboxyamide + 5-Phospho-alpha-D-ribose 1-diphosphate (R04378, EC 2.4.2.7). Catalysed by adenine phosphoribosyltransferase: apt.
  Hypoxanthine <=> Deoxyinosine. Deoxyinosine + Orthophosphate <=> Hypoxanthine + 2-Deoxy-D-ribose 1-phosphate (R02748, EC 2.4.2.1). Catalysed by purine-nucleoside phosphorylase: deoD.
  IMP <=> Hypoxanthine. IMP + Diphosphate <=> Hypoxanthine + 5-Phospho-alpha-D-ribose 1-diphosphate (R01132, EC 2.4.2.8). Catalysed by hypoxanthine phosphoribosyltransferase: hpt.
  Dimethylallyl diphosphate <=> tRNA containing 6-isopentenyladenosine. Dimethylallyl diphosphate + tRNA adenine <=> Diphosphate + tRNA containing 6-isopentenyladenosine (R01122, EC 2.5.1.75). Catalysed by tRNA dimethylallyltransferase: miaA (H2Z33_05855).
  3-Methyl-2-oxobutanoic acid <=> L-Valine. L-Valine + Pyruvate <=> 3-Methyl-2-oxobutanoic acid + L-Alanine (R01215, EC 2.6.1.66). Catalysed by valine--pyruvate aminotransferase: avtA (H2Z33_08785); alanine-synthesizing transaminase: alaA.
  2-Oxobutanoate <=> Propanoyl-CoA. 2-Oxobutanoate + CoA <=> Propanoyl-CoA + Formate (R06987, EC 2.3.1.54). Catalysed by formate C-acetyltransferase: pflB.
  alpha-D-Glucose <=> D-Fructose (R00878, EC 5.3.1.5). Catalysed by xylose isomerase: xylA (H2Z33_08820).
  D-Fructose 1-phosphate <=> Glycerone phosphate. D-Fructose 1-phosphate <=> Glycerone phosphate + D-Glyceraldehyde (R02568, EC 4.1.2.13). Catalysed by fructose-bisphosphate aldolase, class II: fbaA; fructose-bisphosphate aldolase, class I: fbaB.
  D-Fructose 1-phosphate <=> D-Fructose 1,6-bisphosphate. ATP + D-Fructose 1-phosphate <=> ADP + D-Fructose 1,6-bisphosphate (R13203, EC 2.7.1.56). Catalysed by 1-phosphofructokinase: fruK (H2Z33_16145).
  D-Mannose <=> D-Mannose 6-phosphate. Protein N(pi)-phospho-L-histidine + D-Mannose <=> Protein histidine + D-Mannose 6-phosphate (R02630, EC 2.7.1.191). Catalysed by mannose PTS system EIIA component: H2Z33_04555; mannose PTS system EIIAB component: manX (H2Z33_17900); mannose PTS system EIIC component: manY (H2Z33_17895).
  alpha-D-Glucose <=> beta-D-Glucose (R01602, EC 5.1.3.3). Catalysed by aldose 1-epimerase: galM.
  beta-D-Glucose <=> beta-D-Glucose 6-phosphate. ATP + beta-D-Glucose <=> ADP + beta-D-Glucose 6-phosphate (R01600, EC 2.7.1.2). Catalysed by glucokinase: glk.
  alpha-D-Glucose 6-phosphate <=> alpha-D-Glucose. Protein N(pi)-phospho-L-histidine + D-Glucose <=> Protein histidine + alpha-D-Glucose 6-phosphate (R02738, EC 2.7.1.199). Catalysed by sugar PTS system EIIA component: crr (H2Z33_15315); glucose PTS system EIICB or EIICBA component: ptsG (H2Z33_22220); maltose/glucose PTS system EIICB component: malX (H2Z33_11195), H2Z33_13460; glucose PTS system EIICBA or EIICB component: H2Z33_02225.
  CTP <=> CMP. CTP + H2O <=> CMP + Diphosphate (R00515, EC 3.6.1.9, 3.6.1.-). Catalysed by nucleoside triphosphate diphosphatase: mazG; nucleoside triphosphate pyrophosphatase: maf (H2Z33_10645).
  CMP <=> Cytosine. CMP + H2O <=> Cytosine + D-Ribose 5-phosphate (R00510, EC 3.2.2.10). Catalysed by pyrimidine/purine-5'-nucleotide nucleosidase: ppnN.
  CMP <=> Cytidine. CMP + H2O <=> Cytidine + Orthophosphate (R00511, EC 3.1.3.5, 3.1.3.-). Catalysed by 5'-nucleotidase: nagD; 5'/3'-nucleotidase: surE; pyrimidine 5'-nucleotidase: yjjG (H2Z33_04830).
  Cytidine <=> Uridine. Cytidine + H2O <=> Uridine + Ammonia (R01878, EC 3.5.4.5). Catalysed by cytidine deaminase: cdd (H2Z33_16225).
  Uridine <=> Uracil. Uridine + H2O <=> Uracil + D-Ribose (R01080, EC 3.2.2.3, 3.2.2.8). Catalysed by pyrimidine-specific ribonucleoside hydrolase: rihA (H2Z33_01510).
  Cytidine <=> Cytosine. Cytidine + H2O <=> Cytosine + D-Ribose (R02137, EC 3.2.2.8). Catalysed by pyrimidine-specific ribonucleoside hydrolase: rihA.
  Cytidine <=> Cytosine. Cytidine + Orthophosphate <=> Cytosine + alpha-D-Ribose 1-phosphate (R02296, EC 2.4.2.2). Catalysed by purine/pyrimidine-nucleoside phosphorylase: ppnP.
  CMP <=> Cytidine. ATP + Cytidine <=> ADP + CMP (R00513, EC 2.7.1.48). Catalysed by uridine kinase: udk (H2Z33_16650).
  CMP <=> Cytidine. UTP + Cytidine <=> UDP + CMP (R00516). Catalysed by uridine kinase: udk.
  CMP <=> Cytidine. GTP + Cytidine <=> GDP + CMP (R00517, EC 2.7.1.48). Catalysed by uridine kinase: udk.
  CMP <=> Cytidine. dATP + Cytidine <=> dADP + CMP (R01548). Catalysed by uridine kinase: udk.
  CMP <=> Cytidine. dGTP + Cytidine <=> dGDP + CMP (R02091). Catalysed by uridine kinase: udk.
  CMP <=> Cytidine. dCTP + Cytidine <=> dCDP + CMP (R02371). Catalysed by uridine kinase: udk.
  CMP <=> Cytidine. dUTP + Cytidine <=> dUDP + CMP (R02372). Catalysed by uridine kinase: udk.
  CDP <=> CMP. ATP + CMP <=> ADP + CDP (R00512, EC 2.7.4.25). Catalysed by CMP/dCMP kinase: cmk (H2Z33_23040).
  dCTP <=> dUTP. dCTP + H2O <=> dUTP + Ammonia (R02325, EC 3.5.4.13). Catalysed by dCTP deaminase: dcd (H2Z33_16655).
  dUTP <=> UTP. UTP + Formate <=> dUTP + CO2 + H2O (R11635, EC 1.1.98.6). Catalysed by ribonucleoside-triphosphate reductase (formate): nrdD.
  CTP <=> dCTP. CTP + Formate <=> dCTP + CO2 + H2O (R11636, EC 1.1.98.6). Catalysed by ribonucleoside-triphosphate reductase (formate): nrdD.
  Cadaverine <=> 5-Aminopentanal. Cadaverine + H2O + Oxygen <=> 5-Aminopentanal + Ammonia + Hydrogen peroxide (R06740, EC 1.4.3.21). Catalysed by primary-amine oxidase: tynA (H2Z33_20300).
  D-Serine <=> Pyruvate. D-Serine <=> Pyruvate + Ammonia (R00221, EC 4.3.1.18). Catalysed by D-serine dehydratase: dsdA (H2Z33_07670).
  L-Serine <=> 5,10-Methylenetetrahydromethanopterin. L-Serine + 5,6,7,8-Tetrahydromethanopterin <=> 5,10-Methylenetetrahydromethanopterin + Glycine + H2O (R09099, EC 2.1.2.1). Catalysed by glycine hydroxymethyltransferase: H2Z33_14795.
  D-Glycerate <=> 2-Hydroxy-3-oxopropanoate. D-Glycerate + NAD+ <=> 2-Hydroxy-3-oxopropanoate + NADH + H+ (R01745, EC 1.1.1.60). Catalysed by 2-hydroxy-3-oxopropionate reductase: garR (H2Z33_11255).

Name of this pathway: Metabolic pathways - Enterobacter sp. YSU
KEGG pathway enty01100
